A KEGG organism pathway
Organism: Lactobacillus acidophilus FSI4 (Prokaryotes > Bacteria > Bacilli > Lactobacillus)
Derived from the reference map by orthology, which does not show that the pathway is active here.

## Reactions
L-Aspartate => 4-Phospho-L-aspartate. ATP + L-Aspartate <=> ADP + 4-Phospho-L-aspartate (R00480, EC 2.7.2.4). Catalysed by aspartate kinase: SD55_0872.
Pyruvate + L-Aspartate 4-semialdehyde => (2S,4S)-4-Hydroxy-2,3,4,5-tetrahydrodipicolinate. L-Aspartate 4-semialdehyde + Pyruvate <=> (2S,4S)-4-Hydroxy-2,3,4,5-tetrahydrodipicolinate + H2O (R10147, EC 4.3.3.7). Catalysed by 4-hydroxy-tetrahydrodipicolinate synthase: SD55_0876.
(2S,4S)-4-Hydroxy-2,3,4,5-tetrahydrodipicolinate => 2,3,4,5-Tetrahydrodipicolinate. 2,3,4,5-Tetrahydrodipicolinate + NAD+ + H2O <=> (2S,4S)-4-Hydroxy-2,3,4,5-tetrahydrodipicolinate + NADH + H+ (R04198, EC 1.17.1.8). Catalysed by 4-hydroxy-tetrahydrodipicolinate reductase: dapB (SD55_0877).
(2S,4S)-4-Hydroxy-2,3,4,5-tetrahydrodipicolinate => 2,3,4,5-Tetrahydrodipicolinate. 2,3,4,5-Tetrahydrodipicolinate + NADP+ + H2O <=> (2S,4S)-4-Hydroxy-2,3,4,5-tetrahydrodipicolinate + NADPH + H+ (R04199, EC 1.17.1.8). Catalysed by 4-hydroxy-tetrahydrodipicolinate reductase: dapB.
(S)-4-Hydroxymandelate => 4-Hydroxyphenylglyoxylate. (S)-4-Hydroxymandelate + Oxygen <=> 4-Hydroxyphenylglyoxylate + Hydrogen peroxide (R06633, EC 1.1.3.46). Catalysed by 4-hydroxymandelate oxidase: SD55_1597.

## Other genes on the map
SD55_0879: aspartate-semialdehyde dehydrogenase [K00133; EC 1.2.1.11]

Name of this pathway: Monobactam biosynthesis - Lactobacillus acidophilus FSI4
KEGG pathway laf00261
Class: Metabolism > Biosynthesis of other secondary metabolites
